One subsystem of Path2Models BMID000000142826, a genome-scale metabolic model of Enterococcus faecalis (strain 62): 7 reactions and 3 genes.
The model assigns no subsystems; reactions are grouped by the KEGG pathway of their KEGG reaction, so a group may be only a fragment of its pathway. Arrows are two-way because the pipeline did not curate directions.

1. ATP:pyridoxal 5'-phosphotransferase, EC 2.7.1.35
   H(+) + pyridoxamine 5'-phosphate(1-) + ADP <-> ATP + pyridoxaminium(1+)  (intracellular)
   Genes: EF62_0574 or EF62_2331

2. pyridoxamine-5'-phosphate phosphohydrolase, EC 3.1.3.74
   H2O + pyridoxamine 5'-phosphate(1-) <-> pyridoxaminium(1+) + phosphate  (intracellular)
   Genes: EF62_0574 or EF62_2331

3. ATP:pyridoxine 5'-phosphotransferase, EC 2.7.1.-, 2.7.1.35
   H(+) + pyridoxine 5'-phosphate(2-) + ADP <-> ATP + pyridoxine  (intracellular)
   Genes: EF62_0574 or EF62_2331

4. pyridoxine-5'-phosphate phosphohydrolase, EC 3.1.3.74
   H2O + pyridoxine 5'-phosphate(2-) <-> pyridoxine + phosphate  (intracellular)
   Genes: EF62_0574 or EF62_2331

5. O-Phospho-4-hydroxy-L-threonine phospho-lyase (adding water), EC 4.2.3.1
   H2O + 4-(phosphonooxy)-L-threonine <-> 4-hydroxy-L-threonine + phosphate  (intracellular)
   Genes: EF62_2639

6. ATP:pyridoxal 5'-phosphotransferase, EC 2.7.1.35
   H(+) + pyridoxal 5'-phosphate + ADP <-> ATP + pyridoxal  (intracellular)
   Genes: EF62_0574 or EF62_2331

7. pyridoxal-5'-phosphate phosphohydrolase, EC 3.1.3.74
   pyridoxal + phosphate <-> pyridoxal 5'-phosphate + H2O  (intracellular)
   Genes: EF62_0574 or EF62_2331

Genes: EF62_0574, EF62_2331, EF62_2639

Subsystem: Vitamin B6 metabolism